Tryptophan metabolism in Anaplasma phagocytophilum str. HGE2
Subsystem of 1359159.3 (emmamglass/PATHGENN), a genome-scale metabolic model of Anaplasma phagocytophilum str. HGE2. It holds 6 reactions and 3 genes.
The model file names no subsystems; reactions are grouped by the subsystem or pathway that their identifiers have in BiGG, VMH, KEGG or MetaCyc, so a group may be only a fragment of its pathway.
Identifiers like apd:YYY_03975 are KEGG genes, often of other species, which seem to stand in for this genome's matching genes.

1. 2-Oxoadipate Dehydrogenase Complex (rxn33618_c), EC 1.2.4.2, 1.8.1.4, 2.3.1.61
   2-Oxoadipate + NAD + CoA ⇌ Glutaryl-CoA + NADH + CO2  (cytosol)
   Genes: apd:YYY_03975

2. Indole Acetamide Hydrolase (rxn38702_c), EC 3.5.1.4
   Indole-3-acetamide + H2O → Indoleacetate + NH3  (cytosol)
   Genes: lagg:B0E33_10030

3. Tryptamine:Oxygen Oxidoreductase(Deaminating) (rxn31773_c), EC 1.4.3.22, 1.4.3.4, 1.4.3.6
   Tryptamine + H2O + O2 → Indoleacetaldehyde + NH3 + H2O2  (cytosol)
   Genes: halc:EY643_07630

4. Serotonin Oxidase (rxn21114_c), EC 1.4.3.4
   Serotonin + H2O + O2 → 5-Hydroxyindoleacetaldehyde + NH3 + H2O2  (cytosol)
   Genes: halc:EY643_07630

5. 3-Hydroxykynurenamine:Oxygen Oxidoreductase(Deaminating)(Flavin-Containing) (rxn03358_c), EC 1.4.3.4
   3-Hydroxykynurenamine + O2 → Quinoline-4,8-diol + NH3 + H2O2  (cytosol)
   Genes: halc:EY643_07630

6. 5-Hydroxykynurenamine:Oxygen Oxidoreductase(Deaminating)(Flavin-Containing) (rxn03359_c), EC 1.4.3.4
   5-Hydroxykynurenamine + O2 → Quinoline-4,6-diol + NH3 + H2O2  (cytosol)
   Genes: halc:EY643_07630

Genes: apd:YYY_03975, lagg:B0E33_10030, halc:EY643_07630